One subsystem of AGORA2 Salmonella enterica subsp enterica serovar Newport str CVM 4176, a genome-scale metabolic model of Salmonella enterica subsp enterica serovar Newport str CVM 4176, version 2.01: 16 reactions and 36 genes.

1. S Propane 1 2 diol dehydratase, EC 4.2.1.28
   (S)-propane-1,2-diol → H2O + Propanal  (cytosol)
   Genes: (WP_001256886.1 or SEEN176_RS37300) or (SEEN176_RS37310 or WP_001090606.1) or (WP_000405049.1 or SEEN176_RS37305)
   MetaNetX MNXR7633

2. 2-Hydroxybutyrate:NAD+ Oxidoreductase, EC 1.1.1.27
   2-Hydroxybutyrate + NAD+ ⇌ 2-Oxobutanoate + H+ + NADH  (cytosol)
   Genes: SEEN176_RS35610
   Rhea 36374; KEGG R01000; MetaNetX MNXR94796

3. 2-Oxobutanoate formate lyase, EC 2.3.1.54
   2-Oxobutanoate + CoA → Formate + Propanoyl-CoA  (cytosol)
   Genes: (SEEN176_RS41060 or SEEN176_RS43340 or SEEN176_RS48270 or SEEN176_RS40610) or SEEN176_RS43340
   MetaNetX MNXR3938

4. 2-Methylcitrate Synthase, EC 2.3.3.5
   H2O + Oxaloacetate + Propanoyl-CoA → 2-methylcitrate(3-) + CoA + H+  (cytosol)
   Genes: SEEN176_RS26380
   Rhea 23783; KEGG R00931; MetaNetX MNXR101417

5. 2-methylcitrate dehydratase, EC 4.2.1.79
   2-methylcitrate(3-) → (Z)-but-2-ene-1,2,3-tricarboxylate + H2O  (cytosol)
   Genes: WP_000107076.1 or SEEN176_RS42220
   MetaNetX MNXR33677

6. 2-methylisocitrate dehydratase, EC 4.2.1.99
   (Z)-but-2-ene-1,2,3-tricarboxylate + H2O → (2S,3R)-3-hydroxybutane-1,2,3-tricarboxylate  (cytosol)

7. methylisocitrate lyase, EC 4.1.3.30
   (2S,3R)-3-hydroxybutane-1,2,3-tricarboxylate ⇌ Pyruvate + Succinate  (cytosol)
   Genes: SEEN176_RS42230 or WP_000056220.1
   MetaNetX MNXR3442

8. Malonyl CoA pyruvate carboxytransferase
   Malonyl-CoA + Pyruvate ⇌ Acetyl-CoA + Oxaloacetate  (cytosol)
   Genes: SEEN176_RS27625
   MetaNetX MNXR14578

9. S 2 Methyl 3 oxopropanoyl CoA pyruvate carboxyltransferase
   (S)-methylmalonyl-CoA(5-) + Pyruvate ⇌ Oxaloacetate + Propanoyl-CoA  (cytosol)
   Genes: SEEN176_RS27625
   MetaNetX MNXR84576

10. Phosphate acetyltransferase, EC 2.3.1.8
   phosphate + Propanoyl-CoA → CoA + Propanoyl phosphate  (cytosol)
   Genes: WP_000310971.1 or WP_000086692.1 or SEEN176_RS32160
   MetaNetX MNXR4501

11. Propionate kinase, EC 2.7.2.1
   ADP + Propanoyl phosphate ⇌ ATP + Propionate  (cytosol)
   Genes: (SEEN176_RS43335 or SEEN176_RS32165 or WP_000095689.1) or (SEEN176_RS43335 or WP_001001860.1 or WP_000120647.1) or SEEN176_RS37385 or (SEEN176_RS43335 or WP_000120647.1 or WP_001001860.1)
   MetaNetX MNXR4375

12. Acetate Coenzyme A Ligase (ADP-Forming), EC 6.2.1.13
   ATP + CoA + Propionate → ADP + phosphate + Propanoyl-CoA  (cytosol)
   Genes: (WP_000010223.1 or SEEN176_RS42215) and (WP_000083877.1 or SEEN176_RS26825)
   MetaNetX MNXR95221

13. Acetyl Coenzyme A Synthase (Propionate), EC 6.2.1.17
   ATP + CoA + Propionate → AMP + Propanoyl-CoA + Diphosphate  (cytosol)
   Genes: WP_000010223.1 or SEEN176_RS42215
   MetaNetX MNXR95222

14. 3-Hydroxypropionate Dehydrogenase, EC 1.1.1.59
   3-hydroxypropionate + NAD+ ⇌ H+ + 3-oxopropanoate + NADH  (cytosol)
   Genes: SEEN176_RS29555
   MetaNetX MNXR161

15. 3-Oxopropanoate:NADP+ oxidoreductase (decarboxylating, CoA-acetylating)
   CoA + 3-oxopropanoate + NADP+ ⇌ H+ + Malonyl-CoA + NADPH  (cytosol)
   Genes: SEEN176_RS33260 or WP_000799940.1 or WP_001289141.1
   MetaNetX MNXR8994

16. Acetoacetyl Coenzyme A:Acetate Coa-Transferase, EC 6.2.1.16
   Acetoacetate + ATP + CoA → Acetoacetyl-CoA + AMP + Diphosphate  (cytosol)
   Genes: unknown gene and (SEEN176_RS31225 or WP_000758418.1)
   Rhea 16120; KEGG R01357; MetaNetX MNXR95136

Genes: WP_001256886.1, SEEN176_RS37300, SEEN176_RS37310, WP_001090606.1, WP_000405049.1, SEEN176_RS37305, SEEN176_RS35610, SEEN176_RS29555, SEEN176_RS31225, WP_000758418.1, WP_000010223.1, SEEN176_RS42215, WP_000083877.1, SEEN176_RS26825, SEEN176_RS27625, WP_000107076.1, SEEN176_RS42220, SEEN176_RS42230, WP_000056220.1, SEEN176_RS26380, SEEN176_RS33260, WP_000799940.1, WP_001289141.1, SEEN176_RS41060, SEEN176_RS43340, SEEN176_RS48270, SEEN176_RS40610, SEEN176_RS43335, SEEN176_RS32165, WP_000095689.1, WP_001001860.1, WP_000120647.1, SEEN176_RS37385, WP_000310971.1, WP_000086692.1, SEEN176_RS32160

Subsystem: Propanoate metabolism